One subsystem of AGORA2 Yersinia enterocolitica subsp enterocolitica 8081, a genome-scale metabolic model of Yersinia enterocolitica subsp enterocolitica 8081, version 2.01: 12 reactions and 12 genes.

1. 3-aminobutyryl-CoA ammonia-lyase, EC 4.3.1.14
   L-3-Aminobutyryl-CoA + H+ → crotonoyl-CoA(4-) + Ammonium  (cytosol)
   Genes: g.26596.CDS.888

2. 4-hydroxy-tetrahydrodipicolinate synthase
   L-Aspartate 4-semialdehyde + Pyruvate ⇌ 4-hydroxy-tetrahydrodipicolinate + H2O + H+  (cytosol)
   Genes: 393305.7.1239.peg

3. 4-hydroxy-tetrahydrodipicolinate reductase
   4-hydroxy-tetrahydrodipicolinate + H+ + NADH ⇌ H2O + NAD+ + 2,3,4,5-Tetrahydrodipicolinate  (cytosol)
   Genes: 393305.7.714.peg

4. tetrahydrodipicolinate succinylase, EC 2.3.1.117
   H2O + Succinyl-CoA + 2,3,4,5-Tetrahydrodipicolinate → CoA + N-Succinyl-2-L-amino-6-oxoheptanedioate  (cytosol)
   Genes: 393305.7.3497.peg

5. succinyldiaminopimelate transaminase, EC 2.6.1.17
   2-Oxoglutarate + N-Succinyl-LL-2,6-diaminoheptanedioate ⇌ L-glutamate + N-Succinyl-2-L-amino-6-oxoheptanedioate  (cytosol)
   Genes: 393305.7.4210_8.peg

6. Lysine biosynthesis AAA pathway 2/AcetylCoA to Lysine
   N2-Acetyl-L-aminoadipyl-delta-phosphate + NADPH → N2-Acetyl-L-aminoadipate semialdehyde + NADP+ + phosphate  (cytosol)
   Genes: g.26596.CDS.4041

7. N-acetyl-L,L-diaminopimelate deacetylase, EC 3.5.1.47
   H2O + N6-Acetyl-LL-2,6-diaminoheptanedioate ⇌ LL-2,6-Diaminoheptanedioate + Acetate  (cytosol)
   Genes: 393305.7.282_17.peg

8. diaminopimelate epimerase, EC 5.1.1.7
   LL-2,6-Diaminoheptanedioate ⇌ meso-2,6-Diaminoheptanedioate  (cytosol)
   Genes: g.26596.CDS.711

9. diaminopimelate decarboxylase, EC 4.1.1.20
   meso-2,6-Diaminoheptanedioate + H+ → CO2 + L-lysine  (cytosol)
   Genes: 393305.7.1587_21.peg

10. Lysine 2,3-aminomutase (EC 5.4.3.2)
   L-lysine ⇌ (3S)-3,6-Diaminohexanoate  (cytosol)
   Genes: g.26596.CDS.319

11. lysine decarboxylase, EC 4.1.1.18
   H+ + L-lysine → 1,5-Diaminopentane + CO2  (cytosol)
   Genes: g.26596.CDS.3015

12. succinyl-diaminopimelate desuccinylase, EC 3.5.1.18
   H2O + N-Succinyl-LL-2,6-diaminoheptanedioate → LL-2,6-Diaminoheptanedioate + Succinate  (cytosol)
   Genes: 393305.7.1249.peg

Genes: g.26596.CDS.888, 393305.7.714.peg, 393305.7.1239.peg, g.26596.CDS.4041, 393305.7.282_17.peg, 393305.7.1587_21.peg, g.26596.CDS.711, g.26596.CDS.319, g.26596.CDS.3015, 393305.7.1249.peg, 393305.7.4210_8.peg, 393305.7.3497.peg

Subsystem: Lysine metabolism